Secondary transporters in an organism or community that the file does not name
Subsystem of gapfilled (petemeng/metagenomics-best-practices), a genome-scale metabolic model of an organism or community that the file does not name. It holds 9 reactions and 3 genes.
The model file names no subsystems; reactions are grouped by the subsystem or pathway that their identifiers have in BiGG, VMH, KEGG or MetaCyc, so a group may be only a fragment of its pathway.

- 4-aminobenzoate-glutamate [extracellular space] + H+ [extracellular space] → 4-aminobenzoate-glutamate [cytosol] + H+ [cytosol]. ABG4t2, no gene assigned.
- Cellobiose [extracellular space] + H+ [extracellular space] → Cellobiose [cytosol] + H+ [cytosol]. CELBt2, encoded by SGB_024__k141_38992_22.
- Chorismate [extracellular space] + H+ [extracellular space] → Chorismate [cytosol] + H+ [cytosol]. Chorismate transport inout via proton symport, no gene assigned.
- Beta D-Galactose [extracellular space] + H+ [extracellular space] → Beta D-Galactose [cytosol] + H+ [cytosol]. GALt2_3, encoded by SGB_024__k141_38992_22.
- Alpha D-glucose [extracellular space] + H+ [extracellular space] → Alpha D-glucose [cytosol] + H+ [cytosol]. GLCAt2, encoded by SGB_024__k141_38992_22.
- H+ [extracellular space] + L-Malate [cytosol] → H+ [cytosol] + L-Malate [extracellular space]. MALt3r, encoded by SGB_024__k141_34646_14.
- H+ [extracellular space] + D-Sorbitol [extracellular space] → H+ [cytosol] + D-Sorbitol [cytosol]. D sorbitol transport in via proton symport, encoded by SGB_024__k141_38992_22.
- Sodium [extracellular space] + Phosphate [extracellular space] → Sodium [cytosol] + Phosphate [cytosol]. Major Facilitator(MFS) TCDB:2.A.1.14.6, encoded by SGB_024__k141_15871_68.
- Calcium [cytosol] + Sodium [extracellular space] ⇌ Calcium [extracellular space] + Sodium [cytosol]. CAt6, no gene assigned.

Genes: SGB_024__k141_38992_22, SGB_024__k141_34646_14, SGB_024__k141_15871_68